Lipoic acid metabolism in Chlamydia trachomatis IU824
Subsystem of 1260222.3 (emmamglass/PATHGENN), a genome-scale metabolic model of Chlamydia trachomatis IU824. It holds 3 reactions and 3 genes.
The model file names no subsystems; reactions are grouped by the subsystem or pathway that their identifiers have in BiGG, VMH, KEGG or MetaCyc, so a group may be only a fragment of its pathway.
Gene identifiers with a prefix, such as ctrd:SOTOND1_00295, appear to be sequence matches in KEGG and can belong to other species.

1. ATP:lipoate adenylyltransferase, EC 2.7.7.63
   (R)-Lipoic acid + ATP → PPi + Lipoyl-AMP  (cytosol)
   Genes: ctrd:SOTOND1_00295 or ctr:CT_499

2. rxn07585, EC 2.7.7.63
   Lipoyl-AMP + Apoprotein ⇌ Protein N6-(lipoyl)lysine + AMP + 2 H+  (cytosol)
   Genes: ctrd:SOTOND1_00295 or ctr:CT_499

3. octanoyl-[acp]:protein N6-octanoyltransferase, EC 2.3.1.181
   Apoprotein + Octanoyl-ACP ⇌ Protein N6-(octanoyl)lysine + H+ + ACP  (cytosol)
   Genes: pcre:NCTC12858_00622

Genes: ctrd:SOTOND1_00295, ctr:CT_499, pcre:NCTC12858_00622